One subsystem of reconA (resendislab/Modeling_Heterogeneity_Cancer_Metabolism_MICOM), a genome-scale metabolic model of Homo sapiens: 4 reactions and 1 gene.

1. acetyl-CoA hydrolase, EC 3.1.2.1
   H2O + acetyl-CoA(4-) => H+ + coenzyme A(4-) + acetate  (cytoplasm)
   Genes: ACOT12 [HGNC:24436]
   Evidence: PMID 16951743, 16951744, 6109001
   Note: NCD. measured in rat brain; 78.7 % identical enzyme cloned from human liver cDNA

2. methyglyoxylate synthase 2 (from g3p), EC 4.2.3.3
   glyceraldehyde 3-phosphate(2-) => phosphate + methylglyoxal  (cytoplasm)
   Evidence: PMID 1537826, 16037240, 8853285
   Note: this rxn also represents the enzymatic conversion or non-enzymatic fragmentation of g3p to mthgxl - NCD

3. 2-Oxopropanal:NADP+ oxidoreductase Pyruvate metabolism EC:1.2.1.49
   H2O + NADP(3-) + methylglyoxal <=> 2 H+ + pyruvate + NADPH(4-)  (cytoplasm)
   Evidence: PMID 20958, 4383524, 4391087, 6014, 7107625, 7107626, 7144586, 7763257, 7993370
   Note: IT added 2 protons (are there really 2 protons produced?)

4. Transport reaction
   dUMP(2-) [mitochondrion] => dUMP(2-) [cytoplasm]
   Evidence: PMID 12657464, 14519855, 16194150

Subsystem: Pyruvate metabolism